One subsystem of ECO_iJO1366 (wbryant/incognito), a genome-scale metabolic model of Escherichia coli str. K-12 substr. MG1655: 38 reactions and 29 genes.

1. D-alanine-D-alanine dipeptidase, EC 3.4.17.14
   D-Alanyl-D-alanine + H2O => 2 D-Alanine  (cytoplasm)
   Genes: ddpX

2. murein D,D-endopeptidase (murein3px4p) (periplasm)
   H2O + two disacharide linked murein units, tripeptide crosslinked tetrapeptide (A2pm->D-ala) (middle of chain) => two linked disacharide tetrapeptide and tripeptide murein units (uncrosslinked, middle of chain)  (periplasm)
   Genes: dacB or mepA or pbpG

3. murein lytic transglycosylase (murein4p3p) (periplasm)
   two linked disacharide tetrapeptide and tripeptide murein units (uncrosslinked, middle of chain) => N-Acetyl-D-glucosamine(anhydrous)N-Acetylmuramyl-tripeptide + N-Acetyl-D-glucosamine(anhydrous)N-Acetylmuramyl-tetrapeptide  (periplasm)
   Genes: emtA or mltF or mltC or slt or mltA or mltB

4. N-Acetyl-D-glucosamine(anhydrous)N-Acetylmuramyl-tripeptide amidase (periplasm)
   N-Acetyl-D-glucosamine(anhydrous)N-Acetylmuramyl-tripeptide + H2O => L-alanine-D-glutamate-meso-2,6-diaminoheptanedioate + N-Acetyl-D-glucosamine(anhydrous)N-Acetylmuramic acid  (periplasm)
   Genes: amiA or amiC or amiB

5. tripeptide (LalaDgluMdap) transport via ABC system (periplasm)
   ATP [cytoplasm] + H2O [cytoplasm] + L-alanine-D-glutamate-meso-2,6-diaminoheptanedioate [periplasm] => L-alanine-D-glutamate-meso-2,6-diaminoheptanedioate [cytoplasm] + ADP [cytoplasm] + H+ [cytoplasm] + Phosphate [cytoplasm]
   Genes: mppA and oppB and oppC and oppD and oppF

6. L-alanyl-gamma-D-glutamyl-meso-diaminopimelate hydrolase
   L-alanine-D-glutamate-meso-2,6-diaminoheptanedioate + H2O => meso-2,6-Diaminoheptanedioate + L-alanine-D-glutamate  (cytoplasm)
   Genes: mpaA

7. L-alanyl-gamma-glutamate epimerase, EC 5.1.1.20
   L-alanine-D-glutamate <=> L-alanine-L-glutamate  (cytoplasm)
   Genes: ycjG

8. L-alanyl-gamma-L-glutamate peptidase, EC 3.4.13.18
   L-alanine-L-glutamate + H2O => L-Alanine + L-Glutamate  (cytoplasm)
   Genes: pepD

9. UDP-N-acetylmuramate:L-alanyl-gamma-D-glutamyl-meso-diaminopimelate ligase
   L-alanine-D-glutamate-meso-2,6-diaminoheptanedioate + ATP + UDP-N-acetylmuramate => ADP + H+ + Phosphate + UDP-N-acetylmuramoyl-L-alanyl-D-gamma-glutamyl-meso-2,6-diaminopimelate  (cytoplasm)
   Genes: mpl

10. GlcNAc-anhMurNAc transport in via proton symport (periplasm)
   N-Acetyl-D-glucosamine(anhydrous)N-Acetylmuramic acid [periplasm] + H+ [periplasm] => N-Acetyl-D-glucosamine(anhydrous)N-Acetylmuramic acid [cytoplasm] + H+ [cytoplasm]
   Genes: ampG

11. N-Acetyl-D-glucosamine(anhydrous)N-Acetylmuramyl beta -1,4-N-acetylglucosaminidase
   N-Acetyl-D-glucosamine(anhydrous)N-Acetylmuramic acid + H2O => N-Acetyl-D-glucosamine + 1,6-anhydrous-N-Acetylmuramate  (cytoplasm)
   Genes: nagZ

12. N-acetylglucosamine kinase, EC 2.7.1.59
   N-Acetyl-D-glucosamine + ATP => N-Acetyl-D-glucosamine 6-phosphate + ADP + H+  (cytoplasm)
   Genes: nagK

13. 1,6-anhydrous-N-Acetylmuramate kinase
   1,6-anhydrous-N-Acetylmuramate + ATP + H2O => N-acetylmuramate 6-phosphate + ADP + H+  (cytoplasm)
   Genes: anmK

14. GlcNAc-anhMurNAc tripeptide transport in via proton symport (periplasm)
   N-Acetyl-D-glucosamine(anhydrous)N-Acetylmuramyl-tripeptide [periplasm] + H+ [periplasm] => N-Acetyl-D-glucosamine(anhydrous)N-Acetylmuramyl-tripeptide [cytoplasm] + H+ [cytoplasm]
   Genes: ampG

15. N-Acetyl-D-glucosamine(anhydrous)N-Acetylmuramyl-tripeptide amidase
   N-Acetyl-D-glucosamine(anhydrous)N-Acetylmuramyl-tripeptide + H2O => L-alanine-D-glutamate-meso-2,6-diaminoheptanedioate + N-Acetyl-D-glucosamine(anhydrous)N-Acetylmuramic acid  (cytoplasm)
   Genes: ampD

16. N-Acetyl-D-glucosamine(anhydrous)N-Acetylmuramyl-tripeptide beta -1,4-N-acetylglucosaminidase
   N-Acetyl-D-glucosamine(anhydrous)N-Acetylmuramyl-tripeptide + H2O => N-Acetyl-D-glucosamine + 1,6-anhydrous-N-Acetylmuramyl-tripeptide  (cytoplasm)
   Genes: nagZ

17. anhydrous-N-Acetylmuramyl-tripeptide amidase
   1,6-anhydrous-N-Acetylmuramyl-tripeptide + H2O => L-alanine-D-glutamate-meso-2,6-diaminoheptanedioate + 1,6-anhydrous-N-Acetylmuramate  (cytoplasm)
   Genes: ampD

18. N-Acetyl-D-glucosamine(anhydrous)N-Acetylmuramyl-tetrapeptide amidase (periplasm)
   N-Acetyl-D-glucosamine(anhydrous)N-Acetylmuramyl-tetrapeptide + H2O => L-alanine-D-glutamate-meso-2,6-diaminoheptanedioate-D-alanine + N-Acetyl-D-glucosamine(anhydrous)N-Acetylmuramic acid  (periplasm)
   Genes: amiA or amiC or amiB

19. tetrapeptide L,D-carboxypeptidase (periplasm)
   L-alanine-D-glutamate-meso-2,6-diaminoheptanedioate-D-alanine + H2O => L-alanine-D-glutamate-meso-2,6-diaminoheptanedioate + D-Alanine  (periplasm)

20. tetrapeptide (LalaDgluMdapDala) transport via ABC system (periplasm)
   ATP [cytoplasm] + H2O [cytoplasm] + L-alanine-D-glutamate-meso-2,6-diaminoheptanedioate-D-alanine [periplasm] => L-alanine-D-glutamate-meso-2,6-diaminoheptanedioate-D-alanine [cytoplasm] + ADP [cytoplasm] + H+ [cytoplasm] + Phosphate [cytoplasm]
   Genes: oppA and oppB and oppC and oppD and oppF

21. tetrapeptide L,D-carboxypeptidase
   L-alanine-D-glutamate-meso-2,6-diaminoheptanedioate-D-alanine + H2O => L-alanine-D-glutamate-meso-2,6-diaminoheptanedioate + D-Alanine  (cytoplasm)
   Genes: ldcA

22. UDP-N-acetylmuramate:L-alanyl-gamma-D-glutamyl-meso-diaminopimelate-D-alanine ligase
   L-alanine-D-glutamate-meso-2,6-diaminoheptanedioate-D-alanine + ATP + UDP-N-acetylmuramate => ADP + H+ + Phosphate + UDP-N-acetylmuramoyl-L-alanyl-D-gamma-glutamyl-meso-2,6-diaminopimelate-D-alanine  (cytoplasm)
   Genes: mpl

23. UDP-N-acetylmuramoyl-L-alanyl-D-gamma-glutamyl-meso-2,6-diaminopimelate-D-alanine L,D-carboxypeptidase
   H2O + UDP-N-acetylmuramoyl-L-alanyl-D-gamma-glutamyl-meso-2,6-diaminopimelate-D-alanine => D-Alanine + UDP-N-acetylmuramoyl-L-alanyl-D-gamma-glutamyl-meso-2,6-diaminopimelate  (cytoplasm)
   Genes: ldcA

24. N-Acetyl-D-glucosamine(anhydrous)N-Acetylmuramyl-tetrapeptide L,D-carboxypeptidase (periplasmic)
   N-Acetyl-D-glucosamine(anhydrous)N-Acetylmuramyl-tetrapeptide + H2O => D-Alanine + N-Acetyl-D-glucosamine(anhydrous)N-Acetylmuramyl-tripeptide  (periplasm)

25. GlcNAc-anhMurNAc tetrapeptide transport in via proton symport (periplasm)
   N-Acetyl-D-glucosamine(anhydrous)N-Acetylmuramyl-tetrapeptide [periplasm] + H+ [periplasm] => N-Acetyl-D-glucosamine(anhydrous)N-Acetylmuramyl-tetrapeptide [cytoplasm] + H+ [cytoplasm]
   Genes: ampG

26. N-Acetyl-D-glucosamine(anhydrous)N-Acetylmuramyl-tetrapeptide amidase
   N-Acetyl-D-glucosamine(anhydrous)N-Acetylmuramyl-tetrapeptide + H2O => L-alanine-D-glutamate-meso-2,6-diaminoheptanedioate-D-alanine + N-Acetyl-D-glucosamine(anhydrous)N-Acetylmuramic acid  (cytoplasm)
   Genes: ampD

27. N-Acetyl-D-glucosamine(anhydrous)N-Acetylmuramyl-tetrapeptide L,D-carboxypeptidase
   N-Acetyl-D-glucosamine(anhydrous)N-Acetylmuramyl-tetrapeptide + H2O => D-Alanine + N-Acetyl-D-glucosamine(anhydrous)N-Acetylmuramyl-tripeptide  (cytoplasm)
   Genes: ldcA

28. N-Acetyl-D-glucosamine(anhydrous)N-Acetylmuramyl-tetrapeptide beta -1,4-N-acetylglucosaminidase
   N-Acetyl-D-glucosamine(anhydrous)N-Acetylmuramyl-tetrapeptide + H2O => N-Acetyl-D-glucosamine + 1,6-anhydrous-N-Acetylmuramyl-tetrapeptide  (cytoplasm)
   Genes: nagZ

29. anhydrous-N-Acetylmuramyl-tetrapeptide amidase
   1,6-anhydrous-N-Acetylmuramyl-tetrapeptide + H2O => L-alanine-D-glutamate-meso-2,6-diaminoheptanedioate-D-alanine + 1,6-anhydrous-N-Acetylmuramate  (cytoplasm)
   Genes: ampD

30. anhydrous-N-Acetylmuramyl-tetrapeptide L,D-carboxypeptidase
   1,6-anhydrous-N-Acetylmuramyl-tetrapeptide + H2O => D-Alanine + 1,6-anhydrous-N-Acetylmuramyl-tripeptide  (cytoplasm)
   Genes: ldcA

31. murein D,D-endopeptidase (murein5px4p) (periplasm)
   H2O + two disacharide linked murein units, pentapeptide crosslinked tetrapeptide (A2pm->D-ala) (middle of chain) => two linked disacharide pentapeptide and tetrapeptide murein units (uncrosslinked, middle of chain)  (periplasm)
   Genes: dacB or mepA or pbpG

32. murein D,D-endopeptidase (murein4px4px4p) (periplasm)
   H2O + three disacharide linked murein units (tetrapeptide crosslinked tetrapeptide (A2pm->D-ala) & tetrapeptide corsslinked tetrapeptide (A2pm->D-ala)) (middle of chain) => three disacharide linked murein units (tetrapeptide crosslinked tetrapeptide (A2pm->D-ala), one uncrosslinked tetrapaptide) (middle of chain)  (periplasm)
   Genes: dacB or mepA or pbpG

33. murein lytic transglycosylase (murein4px4p4p) (periplasm)
   three disacharide linked murein units (tetrapeptide crosslinked tetrapeptide (A2pm->D-ala), one uncrosslinked tetrapaptide) (middle of chain) => N-Acetyl-D-glucosamine(anhydrous)N-Acetylmuramyl-tetrapeptide + two disacharide linked murein units, tetrapeptide corsslinked tetrapeptide (A2pm->D-ala) (middle of chain)  (periplasm)
   Genes: mltB or emtA or mltC or mltF or slt or mltA

34. murein D,D-endopeptidase (murein4px4p) (periplasm)
   H2O + two disacharide linked murein units, tetrapeptide corsslinked tetrapeptide (A2pm->D-ala) (middle of chain) => two linked disacharide tetrapeptide murein units (uncrosslinked, middle of chain)  (periplasm)
   Genes: dacB or mepA or pbpG

35. murein lytic transglycosylase (murein4p4p) (periplasm)
   two linked disacharide tetrapeptide murein units (uncrosslinked, middle of chain) => 2 N-Acetyl-D-glucosamine(anhydrous)N-Acetylmuramyl-tetrapeptide  (periplasm)
   Genes: mltF or mltC or slt or mltA or mltB or emtA

36. murein L,D-endopeptidase (murein3px3p) (periplasm)
   H2O + two disacharide linked murein units, tripeptide crosslinked tripeptide (A2pm->A2pm) (middle of chain) => two linked disacharide tripeptide murein units (uncrosslinked, middle of chain)  (periplasm)

37. murein lytic transglycosylase (murein3p3p) (periplasm)
   two linked disacharide tripeptide murein units (uncrosslinked, middle of chain) => 2 N-Acetyl-D-glucosamine(anhydrous)N-Acetylmuramyl-tripeptide  (periplasm)
   Genes: emtA or mltC or mltF or slt or mltA or mltB

38. murein L,D-endopeptidase (murein5px3p) (periplasm)
   H2O + two disacharide linked murein units, pentapeptide corsslinked tripeptide (A2pm->A2pm) (middle of chain) => two linked disacharide pentapeptide and tripeptide murein units (uncrosslinked, middle of chain)  (periplasm)

Subsystem: Murein Recycling